GCA_000828055.2 (dienerlab/2026_strain_course): streptorubin B biosynthesis
Organism: an organism or community that the file does not name
77 reactions and 10 genes.

1. Dodecanoyl-[acyl-carrier protein]:malonyl-CoA C-acyltransferase(decarboxylating, oxoacyl- and enoyl-reducing) (rxn05324_c0), EC 2.3.1.85, 2.3.1.86
   H+ + NADH + (2E)-Dodecenoyl-[acp] -> NAD + Dodecanoyl-ACP  (cytosol)
   Genes: CP010523_2_1863 or CP010523_2_2992 or CP010523_2_3248
   KEGG R04724; MetaNetX MNXR109080

2. dodecanoyl-[acyl-carrier-protein]:malonyl-[acyl-carrier-protein] C-acyltransferase (decarboxylating) (rxn05345_c0), EC 2.3.1.179, 2.3.1.41
   H+ + Dodecanoyl-ACP + Malonyl-acyl-carrierprotein- -> CO2 + 3-oxotetradecanoyl-acp + ACP  (cytosol)
   Genes: CP010523_2_1393 or CP010523_2_1863 or CP010523_2_2451 or CP010523_2_3248 or CP010523_2_3283 or CP010523_2_3287
   KEGG R04726; MetaNetX MNXR109082

3. (3R)-3-Hydroxytetradecanoyl-[acyl-carrier-protein]:NADP+ oxidoreductase (rxn05342_c0), EC 2.3.1.85, 2.3.1.86
   NADP + HMA <-> H+ + NADPH + 3-oxotetradecanoyl-acp  (cytosol)
   Genes: CP010523_2_1863 or CP010523_2_3248 or CP010523_2_3285
   KEGG R04566; MetaNetX MNXR94944

4. acetyl-CoA:[acyl-carrier-protein] S-acetyltransferase (rxn05349_c0), EC 2.3.1.180
   Acetyl-CoA + ACP <-> CoA + Acetyl-ACP  (cytosol)
   Genes: CP010523_2_1863 or CP010523_2_3248 or CP010523_2_3287
   KEGG R01624; MetaNetX MNXR95376

5. Acyl-[acyl-carrier-protein]:malonyl-[acyl-carrier-protein] C-acyltransferase (decarboxylating) (rxn05347_c0), EC 2.3.1.179, 2.3.1.41
   H+ + Malonyl-acyl-carrierprotein- + Acetyl-ACP -> CO2 + Acetoacetyl-ACP + ACP  (cytosol)
   Genes: CP010523_2_1393 or CP010523_2_1863 or CP010523_2_2451 or CP010523_2_3248 or CP010523_2_3283 or CP010523_2_3287
   KEGG R04355; MetaNetX MNXR100912

6. (3R)-3-Hydroxybutanoyl-[acyl-carrier protein]:NADP+ oxidoreductase (rxn05339_c0), EC 2.3.1.85, 2.3.1.86
   NADP + (R)-3-Hydroxybutanoyl-[acyl-carrier protein] <-> H+ + NADPH + Acetoacetyl-ACP  (cytosol)
   Genes: CP010523_2_1863 or CP010523_2_3248 or CP010523_2_3285
   KEGG R04533; MetaNetX MNXR94951

7. (3R)-3-Hydroxybutanoyl-[acyl-carrier-protein] hydro-lyase (rxn05329_c0), EC 4.2.1.59
   (R)-3-Hydroxybutanoyl-[acyl-carrier protein] -> H2O + But-2-enoyl-[acyl-carrier protein]  (cytosol)
   Genes: CP010523_2_3399 or CP010523_2_4180
   KEGG R04428; MetaNetX MNXR94886

8. Butyryl-[acyl-carrier protein]:malonyl-CoA C-acyltransferase(decarboxylating, oxoacyl- and enoyl-reducing) (rxn05322_c0), EC 2.3.1.85, 2.3.1.86
   H+ + NADH + But-2-enoyl-[acyl-carrier protein] -> NAD + Butyryl-ACP  (cytosol)
   Genes: CP010523_2_1863 or CP010523_2_2992 or CP010523_2_3248
   KEGG R04429; MetaNetX MNXR108883

9. butyryl-[acyl-carrier protein]:malonyl-[acyl-carrier-protein] C-acyltransferase (decarboxylating) (rxn05346_c0), EC 2.3.1.179, 2.3.1.41
   H+ + Butyryl-ACP + Malonyl-acyl-carrierprotein- -> CO2 + 3-Oxohexanoyl-[acp] + ACP  (cytosol)
   Genes: CP010523_2_1393 or CP010523_2_1863 or CP010523_2_2451 or CP010523_2_3248 or CP010523_2_3283 or CP010523_2_3287
   KEGG R04952; MetaNetX MNXR109245

10. (3R)-3-Hydroxyhexanoyl-[acyl-carrier-protein]:NADP+ oxidoreductase (rxn05337_c0), EC 2.3.1.85, 2.3.1.86
   NADP + D-3-Hydroxyhexanoyl-[acp] <-> H+ + NADPH + 3-Oxohexanoyl-[acp]  (cytosol)
   Genes: CP010523_2_1863 or CP010523_2_3248 or CP010523_2_3285
   KEGG R04953; MetaNetX MNXR94952

11. 3-hydroxyacyl-[acyl-carrier-protein] dehydratase (n-C4:0) (rxn07981_c0), EC 4.2.1.59
   (R)-3-Hydroxyacyl-[acyl-carrier protein] <-> H2O + But-2-enoyl-[acyl-carrier protein]  (cytosol)
   Genes: CP010523_2_3399 or CP010523_2_4180

12. (3R)-3-Hydroxybutanoyl-[acyl-carrier-protein] hydro-lyase (rxn05330_c0), EC 2.3.1.85, 2.3.1.86
   D-3-Hydroxyhexanoyl-[acp] <-> H2O + (2E)-Hexenoyl-[acp]  (cytosol)
   Genes: CP010523_2_1863 or CP010523_2_3248 or CP010523_2_3399 or CP010523_2_4180
   KEGG R04954; MetaNetX MNXR94887

13. Hexanoyl-[acyl-carrier protein]:malonyl-CoA C-acyltransferase(decarboxylating, oxoacyl- and enoyl-reducing) (rxn05326_c0), EC 2.3.1.85, 2.3.1.86
   H+ + NADH + (2E)-Hexenoyl-[acp] -> NAD + Hexanoyl-ACP  (cytosol)
   Genes: CP010523_2_1863 or CP010523_2_2992 or CP010523_2_3248
   KEGG R04955; MetaNetX MNXR109246

14. hexanoyl-[acyl-carrier protein]:malonyl-[acyl-carrier-protein] C-acyltransferase (decarboxylating) (rxn05350_c0), EC 2.3.1.179, 2.3.1.41
   H+ + Hexanoyl-ACP + Malonyl-acyl-carrierprotein- -> CO2 + 3-oxooctanoyl-acp + ACP  (cytosol)
   Genes: CP010523_2_1393 or CP010523_2_1863 or CP010523_2_2451 or CP010523_2_3248 or CP010523_2_3283 or CP010523_2_3287
   KEGG R04957; MetaNetX MNXR109248

15. (3R)-3-Hydroxyoctanoyl-[acyl-carrier-protein]:NADP+ oxidoreductase (rxn05341_c0), EC 2.3.1.85, 2.3.1.86
   NADP + (R)-3-Hydroxyoctanoyl-[acyl-carrier protein] <-> H+ + NADPH + 3-oxooctanoyl-acp  (cytosol)
   Genes: CP010523_2_1863 or CP010523_2_3248 or CP010523_2_3285
   KEGG R04536; MetaNetX MNXR94953

16. (3R)-3-Hydroxypalmitoyl-[acyl-carrier-protein] hydro-lyase (rxn05332_c0), EC 2.3.1.85, 2.3.1.86
   R-3-hydroxypalmitoyl-acyl-carrierprotein- <-> H2O + (2E)-Hexadecenoyl-[acp]  (cytosol)
   Genes: CP010523_2_1863 or CP010523_2_3248 or CP010523_2_3399 or CP010523_2_4180
   KEGG R04544; MetaNetX MNXR94881

17. Hexadecanoyl-[acyl-carrier protein]:malonyl-CoA C-acyltransferase(decarboxylating, oxoacyl- and enoyl-reducing) (rxn05328_c0), EC 2.3.1.85, 2.3.1.86
   H+ + NADH + (2E)-Hexadecenoyl-[acp] -> NAD + hexadecanoyl-acp  (cytosol)
   Genes: CP010523_2_1863 or CP010523_2_2992 or CP010523_2_3248
   KEGG R04969; MetaNetX MNXR109258

18. trans hexadecenoyl-[acp] reductase (rxn08392_c0), EC 1.3.1.9
   H+ + NADH + (2E)-Hexadecenoyl-[acp] -> NAD + Palmitoyl-ACP  (cytosol)
   Genes: CP010523_2_2992

19. 3-oxoacyl-[acyl-carrier-protein] synthase (n-C18:0) (rxn08001_c0), EC 2.3.1.179, 2.3.1.41
   H+ + Malonyl-acyl-carrierprotein- + Palmitoyl-ACP -> CO2 + ACP + 3-Oxooctadecanoyl-[acyl-carrier protein]  (cytosol)
   Genes: CP010523_2_1393 or CP010523_2_2451 or CP010523_2_3283

20. 3-oxoacyl-[acyl-carrier-protein] reductase (n-C18:0) (rxn07992_c0), EC 1.1.1.100
   H+ + NADPH + 3-Oxooctadecanoyl-[acyl-carrier protein] <-> NADP + R-3-Hydroxyoctadecanoyl-acyl-carrierprotein-  (cytosol)
   Genes: CP010523_2_3285

21. 3-hydroxyacyl-[acyl-carrier-protein] dehydratase (n-C18:0) (rxn07979_c0), EC 4.2.1.59
   R-3-Hydroxyoctadecanoyl-acyl-carrierprotein- -> H2O + trans-octadec-2-enoyl-[acyl-carrier protein]  (cytosol)
   Genes: CP010523_2_3399 or CP010523_2_4180
   KEGG R07764; MetaNetX MNXR94883

22. (3R)-3-Hydroxybutanoyl-[acyl-carrier-protein] hydro-lyase (rxn05334_c0), EC 2.3.1.85, 2.3.1.86
   (R)-3-Hydroxyoctanoyl-[acyl-carrier protein] -> H2O + (2E)-Octenoyl-[acp]  (cytosol)
   Genes: CP010523_2_1863 or CP010523_2_3248 or CP010523_2_3399 or CP010523_2_4180
   KEGG R04537; MetaNetX MNXR94888

23. Octanoyl-[acyl-carrier protein]:malonyl-CoA C-acyltransferase(decarboxylating, oxoacyl- and enoyl-reducing) (rxn05325_c0), EC 2.3.1.85, 2.3.1.86
   H+ + NADH + (2E)-Octenoyl-[acp] -> NAD + Octanoyl-ACP  (cytosol)
   Genes: CP010523_2_1863 or CP010523_2_2992 or CP010523_2_3248
   KEGG R04958; MetaNetX MNXR109249

24. Octanoyl-[acyl-carrier protein]:malonyl-[acyl-carrier-protein] C-acyltransferase (decarboxylating) (rxn05343_c0), EC 2.3.1.179, 2.3.1.41
   H+ + Octanoyl-ACP + Malonyl-acyl-carrierprotein- -> CO2 + 3-oxodecanoyl-acp + ACP  (cytosol)
   Genes: CP010523_2_1393 or CP010523_2_1863 or CP010523_2_2451 or CP010523_2_3248 or CP010523_2_3283 or CP010523_2_3287
   KEGG R04960; MetaNetX MNXR109251

25. (3R)-3-Hydroxydecanoyl-[acyl-carrier-protein]:NADP+ oxidoreductase (rxn05338_c0), EC 2.3.1.85, 2.3.1.86
   H+ + NADPH + 3-oxodecanoyl-acp -> NADP + (R)-3-Hydroxydecanoyl-[acyl-carrier protein]  (cytosol)
   Genes: CP010523_2_1863 or CP010523_2_3248 or CP010523_2_3285
   KEGG R04534; MetaNetX MNXR94941

26. (3R)-3-Hydroxybutanoyl-[acyl-carrier-protein] hydro-lyase (rxn05333_c0), EC 2.3.1.85, 2.3.1.86
   (R)-3-Hydroxydecanoyl-[acyl-carrier protein] <-> H2O + (2E)-Decenoyl-[acp]  (cytosol)
   Genes: CP010523_2_1863 or CP010523_2_3248 or CP010523_2_3399 or CP010523_2_4180
   KEGG R04535; MetaNetX MNXR94876

27. Decanoyl-[acyl-carrier protein]:malonyl-CoA C-acyltransferase(decarboxylating, oxoacyl- and enoyl-reducing) (rxn05327_c0), EC 2.3.1.85, 2.3.1.86
   H+ + NADH + (2E)-Decenoyl-[acp] -> NAD + Decanoyl-ACP  (cytosol)
   Genes: CP010523_2_1863 or CP010523_2_2992 or CP010523_2_3248
   KEGG R04961; MetaNetX MNXR109252

28. Decanoyl-[acyl-carrier protein]:malonyl-[acyl-carrier-protein] C-acyltransferase (decarboxylating) (rxn05348_c0), EC 2.3.1.179, 2.3.1.41
   H+ + Decanoyl-ACP + Malonyl-acyl-carrierprotein- -> CO2 + 3-oxododecanoyl-acp + ACP  (cytosol)
   Genes: CP010523_2_1393 or CP010523_2_1863 or CP010523_2_2451 or CP010523_2_3248 or CP010523_2_3283 or CP010523_2_3287
   KEGG R04963; MetaNetX MNXR109254

29. (3R)-3-Hydroxydodecanoyl-[acyl-carrier-protein]:NADP+ oxidoreductase (rxn05340_c0), EC 2.3.1.85, 2.3.1.86
   NADP + D-3-Hydroxydodecanoyl-[acp] <-> H+ + NADPH + 3-oxododecanoyl-acp  (cytosol)
   Genes: CP010523_2_1863 or CP010523_2_3248 or CP010523_2_3285
   KEGG R04964; MetaNetX MNXR94942

30. (3R)-3-Hydroxypalmitoyl-[acyl-carrier-protein] hydro-lyase (rxn05335_c0), EC 2.3.1.85, 2.3.1.86
   HMA <-> H2O + (2E)-Tetradecenoyl-[acp]  (cytosol)
   Genes: CP010523_2_1863 or CP010523_2_3248 or CP010523_2_3399 or CP010523_2_4180
   KEGG R04568; MetaNetX MNXR94879

31. Tetradecanoyl-[acyl-carrier protein]:malonyl-CoA C-acyltransferase(decarboxylating, oxoacyl- and enoyl-reducing) (rxn05323_c0), EC 2.3.1.85, 2.3.1.86
   H+ + NADH + (2E)-Tetradecenoyl-[acp] -> NAD + Myristoyl-ACP  (cytosol)
   Genes: CP010523_2_1863 or CP010523_2_2992 or CP010523_2_3248
   KEGG R04966; MetaNetX MNXR109255

32. Tetradecanoyl-[acyl-carrier protein]:malonyl-[acyl-carrier-protein] C-acyltransferase (decarboxylating) (rxn05344_c0), EC 2.3.1.179, 2.3.1.41
   H+ + Myristoyl-ACP + Malonyl-acyl-carrierprotein- -> CO2 + 3-oxohexadecanoyl-acp + ACP  (cytosol)
   Genes: CP010523_2_1393 or CP010523_2_1863 or CP010523_2_2451 or CP010523_2_3248 or CP010523_2_3283 or CP010523_2_3287
   KEGG R04968; MetaNetX MNXR109257

33. (3R)-3-Hydroxypalmitoyl-[acyl-carrier-protein]:NADP+ oxidoreductase (rxn05336_c0), EC 2.3.1.85, 2.3.1.86
   NADP + R-3-hydroxypalmitoyl-acyl-carrierprotein- <-> H+ + NADPH + 3-oxohexadecanoyl-acp  (cytosol)
   Genes: CP010523_2_1863 or CP010523_2_3248 or CP010523_2_3285
   KEGG R04543; MetaNetX MNXR94946

34. 4-methyl-3-oxo-hexanoyl-ACP:NADP+ oxidoreductase (rxn05360_c0), EC 1.1.1.100
   H+ + NADPH + 4-methyl-3-oxo-hexanoyl-ACP <-> NADP + 4-methyl-3-hydroxy-hexanoyl-ACP  (cytosol)
   Genes: CP010523_2_3285

35. 6-methyl-3-oxo-octanoyl-ACP:NADP+ oxidoreductase (rxn05364_c0), EC 1.1.1.100
   H+ + NADPH + 6-methyl-3-oxo-octanoyl-ACP <-> NADP + 6-methyl-3-hydroxy-octanoyl-ACP  (cytosol)
   Genes: CP010523_2_3285

36. 8-methyl-3-oxo-decanoyl-ACP:NADP+ oxidoreductase (rxn05368_c0), EC 1.1.1.100
   H+ + NADPH + 8-methyl-3-oxo-decanoyl-ACP <-> NADP + 8-methyl-3-hydroxy-decanoyl-ACP  (cytosol)
   Genes: CP010523_2_3285

37. 10-methyl-3-oxo-dodecanoyl-ACP:NADP+ oxidoreductase (rxn05372_c0), EC 1.1.1.100
   H+ + NADPH + 10-methyl-3-oxo-dodecanoyl-ACP <-> NADP + 10-methyl-3-hydroxy-dodecanoyl-ACP  (cytosol)
   Genes: CP010523_2_3285

38. 12-methyl-3-oxo-tetra-decanoyl-ACP:NADP+ oxidoreductase (rxn05376_c0), EC 1.1.1.100
   H+ + NADPH + 12-methyl-3-oxo-tetra-decanoyl-ACP <-> NADP + 12-methyl-3-hydroxy-tetra-decanoyl-ACP  (cytosol)
   Genes: CP010523_2_3285

39. 14-methyl-3-oxo-hexa-decanoyl-ACP:NADP+ oxidoreductase (rxn05380_c0), EC 1.1.1.100
   H+ + NADPH + 14-methyl-3-oxo-hexa-decanoyl-ACP <-> NADP + 14-methyl-3-hydroxy-hexa-decanoyl-ACP  (cytosol)
   Genes: CP010523_2_3285

40. 5-methyl-3-oxo-hexanoyl-ACP:NADP+ oxidoreductase (rxn05385_c0), EC 1.1.1.100
   H+ + NADPH + 5-methyl-3-oxo-hexanoyl-ACP <-> NADP + 5-methyl-3-hydroxy-hexanoyl-ACP  (cytosol)
   Genes: CP010523_2_3285

41. 7-methyl-3-oxo-octanoyl-ACP:NADP+ oxidoreductase (rxn05389_c0), EC 1.1.1.100
   H+ + NADPH + 7-methyl-3-oxo-octanoyl-ACP <-> NADP + 7-methyl-3-hydroxy-octanoyl-ACP  (cytosol)
   Genes: CP010523_2_3285

42. 9-methyl-3-oxo-decanoyl-ACP:NADP+ oxidoreductase (rxn05393_c0), EC 1.1.1.100
   H+ + NADPH + 9-methyl-3-oxo-decanoyl-ACP <-> NADP + 9-methyl-3-hydroxy-decanoyl-ACP  (cytosol)
   Genes: CP010523_2_3285

43. 11-methyl-3-oxo-dodecanoyl-ACP:NADP+ oxidoreductase (rxn05397_c0), EC 1.1.1.100
   H+ + NADPH + 11-methyl-3-oxo-dodecanoyl-ACP <-> NADP + 11-methyl-3-hydroxy-dodecanoyl-ACP  (cytosol)
   Genes: CP010523_2_3285

44. 13-methyl-3-oxo-tetra-decanoyl-ACP:NADP+ oxidoreductase (rxn05401_c0), EC 1.1.1.100
   H+ + NADPH + 13-methyl-3-oxo-tetra-decanoyl-ACP <-> NADP + 13-methyl-3-hydroxy-tetra-decanoyl-ACP  (cytosol)
   Genes: CP010523_2_3285

45. 15-methyl-3-oxo-hexa-decanoyl-ACP:NADP+ oxidoreductase (rxn05405_c0), EC 1.1.1.100
   H+ + NADPH + 15-methyl-3-oxo-hexa-decanoyl-ACP <-> NADP + 15-methyl-3-hydroxy-hexa-decanoyl-ACP  (cytosol)
   Genes: CP010523_2_3285

46. 4-methyl-3-oxo-pentanoyl-ACP:NADP+ oxidoreductase (rxn05410_c0), EC 1.1.1.100
   H+ + NADPH + 4-methyl-3-oxo-pentanoyl-ACP <-> NADP + 4-methyl-3-hydroxy-pentanoyl-ACP  (cytosol)
   Genes: CP010523_2_3285

47. 6-methyl-3-oxo-heptanoyl-ACP:NADP+ oxidoreductase (rxn05414_c0), EC 1.1.1.100
   H+ + NADPH + 6-methyl-3-oxo-heptanoyl-ACP <-> NADP + 6-methyl-3-hydroxy-heptanoyl-ACP  (cytosol)
   Genes: CP010523_2_3285

48. 8-methyl-3-oxo-nonanoyl-ACP:NADP+ oxidoreductase (rxn05418_c0), EC 1.1.1.100
   H+ + NADPH + 8-methyl-3-oxo-nonanoyl-ACP <-> NADP + 8-methyl-3-hydroxy-nonanoyl-ACP  (cytosol)
   Genes: CP010523_2_3285

49. 10-methyl-3-oxo-undecanoyl-ACP:NADP+ oxidoreductase (rxn05422_c0), EC 1.1.1.100
   H+ + NADPH + 10-methyl-3-oxo-undecanoyl-ACP <-> NADP + 10-methyl-3-hydroxy-undecanoyl-ACP  (cytosol)
   Genes: CP010523_2_3285

50. 12-methyl-3-oxo-tridecanoyl-ACP:NADP+ oxidoreductase (rxn05426_c0), EC 1.1.1.100
   H+ + NADPH + 12-methyl-3-oxo-tridecanoyl-ACP <-> NADP + 12-methyl-3-hydroxy-tridecanoyl-ACP  (cytosol)
   Genes: CP010523_2_3285

51. 14-methyl-3-oxo-pentadecanoyl-ACP:NADP+ oxidoreductase (rxn05430_c0), EC 1.1.1.100
   H+ + NADPH + 14-methyl-3-oxo-pentadecanoyl-ACP <-> NADP + 14-methyl-3-hydroxy-pentadecanoyl-ACP  (cytosol)
   Genes: CP010523_2_3285

52. 3-Hydroxyoctodecanoyl-ACP:NADP+ oxidoreductase (rxn05461_c0), EC 1.1.1.100
   H+ + NADPH + 3-Oxooctodecanoyl-ACP <-> NADP + 3-Hydroxyoctodecanoyl-ACP  (cytosol)
   Genes: CP010523_2_3285

53. acyl-[acyl-carrier-protein]:NAD+ oxidoreductase (rxn05994_c0), EC 1.3.1.9
   H+ + NADH + trans-2,3-Dehydroacyl-[acyl-carrier protein] -> NAD + Acyl-[acyl-carrier protein]  (cytosol)
   Genes: CP010523_2_2992
   KEGG R01403; MetaNetX MNXR106970

54. (3R)-3-Hydroxypalmitoyl-[acyl-carrier protein] hydro-lyase (rxn06698_c0), EC 4.2.1.59
   R-3-hydroxypalmitoyl-acyl-carrierprotein- <-> H2O + 2-Hexadecenoyl-[acyl-carrier protein]  (cytosol)
   Genes: CP010523_2_3399 or CP010523_2_4180

55. rxn07579 (rxn07579_c0), EC 1.3.1.9
   H+ + NADH + (2E)-Octadecenoyl-[acp] -> NAD + Stearoyl-[acyl-carrier protein]  (cytosol)
   Genes: CP010523_2_2992
   KEGG R07765; MetaNetX MNXR111353

56. 3-oxoacyl-[acyl-carrier-protein] synthase (n-C12:1) (rxn07997_c0), EC 2.3.1.179, 2.3.1.41
   H+ + Malonyl-acyl-carrierprotein- + cis-dec-3-enoyl-[acyl-carrier protein] -> CO2 + ACP + 3-oxo-cis-dodec-5-enoyl-[acyl-carrier protein]  (cytosol)
   Genes: CP010523_2_1393 or CP010523_2_2451 or CP010523_2_3283

57. 3-oxoacyl-[acyl-carrier-protein] reductase (n-C12:1) (rxn07987_c0), EC 1.1.1.100
   H+ + NADPH + 3-oxo-cis-dodec-5-enoyl-[acyl-carrier protein] <-> NADP + (R)-3-hydroxy-cis-dodec-5-enoyl-[acyl-carrier protein]  (cytosol)
   Genes: CP010523_2_3285

58. 3-hydroxyacyl-[acyl-carrier-protein] dehydratase (n-C12:1) (rxn07976_c0), EC 4.2.1.59
   (R)-3-hydroxy-cis-dodec-5-enoyl-[acyl-carrier protein] -> H2O + trans-3-cis-5-dodecenoyl-[acyl-carrier protein]  (cytosol)
   Genes: CP010523_2_3399 or CP010523_2_4180

59. enoyl-[acyl-carrier-protein] reductase (NADH) (n-C12:1) (rxn08386_c0), EC 1.3.1.9
   H+ + NADH + trans-3-cis-5-dodecenoyl-[acyl-carrier protein] <-> NAD + cis-dodec-5-enoyl-[acyl-carrier protein]  (cytosol)
   Genes: CP010523_2_2992

60. 3-oxoacyl-[acyl-carrier-protein] synthase (n-C14:1) (rxn07998_c0), EC 2.3.1.179, 2.3.1.41
   H+ + Malonyl-acyl-carrierprotein- + cis-dodec-5-enoyl-[acyl-carrier protein] -> CO2 + ACP + 3-oxo-cis-myristol-7-eoyl-[acyl-carrier protein]  (cytosol)
   Genes: CP010523_2_1393 or CP010523_2_2451 or CP010523_2_3283

61. 3-oxoacyl-[acyl-carrier-protein] reductase (n-C14:1) (rxn07989_c0), EC 1.1.1.100
   H+ + NADPH + 3-oxo-cis-myristol-7-eoyl-[acyl-carrier protein] <-> NADP + (R)-3-hydroxy-cis-myristol-7-eoyl-[acyl-carrier protein]  (cytosol)
   Genes: CP010523_2_3285

62. 3-hydroxyacyl-[acyl-carrier-protein] dehydratase (n-C14:1) (rxn07977_c0), EC 4.2.1.59
   (R)-3-hydroxy-cis-myristol-7-eoyl-[acyl-carrier protein] -> H2O + trans-3-cis-7-myristoleoyl-[acyl-carrier protein]  (cytosol)
   Genes: CP010523_2_3399 or CP010523_2_4180

63. enoyl-[acyl-carrier-protein] reductase (NADH) (n-C14:1) (rxn08390_c0), EC 1.3.1.9
   H+ + NADH + trans-3-cis-7-myristoleoyl-[acyl-carrier protein] <-> NAD + Tetradecenoyl-ACP  (cytosol)
   Genes: CP010523_2_2992

64. 3-oxoacyl-[acyl-carrier-protein] synthase (n-C16:1) (rxn08000_c0), EC 2.3.1.179, 2.3.1.41
   H+ + Malonyl-acyl-carrierprotein- + Tetradecenoyl-ACP -> CO2 + ACP + 3-oxo-cis-palm-9-eoyl-[acyl-carrier protein]  (cytosol)
   Genes: CP010523_2_1393 or CP010523_2_2451 or CP010523_2_3283

65. 3-oxoacyl-[acyl-carrier-protein] reductase (n-C16:1) (rxn07991_c0), EC 1.1.1.100
   H+ + NADPH + 3-oxo-cis-palm-9-eoyl-[acyl-carrier protein] <-> NADP + (R)-3-hydroxy-cis-palm-9-eoyl-[acyl-carrier protein]  (cytosol)
   Genes: CP010523_2_3285

66. 3-hydroxyacyl-[acyl-carrier-protein] dehydratase (n-C16:1) (rxn07978_c0), EC 4.2.1.59
   (R)-3-hydroxy-cis-palm-9-eoyl-[acyl-carrier protein] -> H2O + trans-3-cis-9-palmitoleoyl-[acyl-carrier protein]  (cytosol)
   Genes: CP010523_2_3399 or CP010523_2_4180

67. enoyl-[acyl-carrier-protein] reductase (NADH) (n-C16:1) (rxn08394_c0), EC 1.3.1.9
   H+ + NADH + trans-3-cis-9-palmitoleoyl-[acyl-carrier protein] <-> NAD + Hexadecenoyl-ACP  (cytosol)
   Genes: CP010523_2_2992

68. 3-oxoacyl-[acyl-carrier-protein] synthase (n-C18:1) (rxn08002_c0), EC 2.3.1.179, 2.3.1.41
   H+ + Malonyl-acyl-carrierprotein- + Hexadecenoyl-ACP -> CO2 + ACP + 3-oxo-cis-vacc-11-enoyl-[acyl-carrier protein]  (cytosol)
   Genes: CP010523_2_1393 or CP010523_2_2451 or CP010523_2_3283

69. 3-oxoacyl-[acyl-carrier-protein] reductase (n-C18:1) (rxn07993_c0), EC 1.1.1.100
   H+ + NADPH + 3-oxo-cis-vacc-11-enoyl-[acyl-carrier protein] <-> NADP + (R)-3-hydroxy-cis-vacc-11-enoyl-[acyl-carrier protein]  (cytosol)
   Genes: CP010523_2_3285

70. 3-hydroxyacyl-[acyl-carrier-protein] dehydratase (n-C18:1) (rxn07980_c0), EC 4.2.1.59
   (R)-3-hydroxy-cis-vacc-11-enoyl-[acyl-carrier protein] -> H2O + trans-3-cis-11-vacceoyl-[acyl-carrier protein]  (cytosol)
   Genes: CP010523_2_3399 or CP010523_2_4180

71. enoyl-[acyl-carrier-protein] reductase (NADH) (n-C18:1) (rxn08398_c0), EC 1.3.1.9
   H+ + NADH + trans-3-cis-11-vacceoyl-[acyl-carrier protein] <-> NAD + Octadecenoyl-ACP  (cytosol)
   Genes: CP010523_2_2992

72. beta-ketoacyl-ACP synthase (2) (rxn08766_c0), EC 2.3.1.180
   H+ + Acetyl-CoA + Malonyl-acyl-carrierprotein- -> CO2 + CoA + Acetoacetyl-ACP  (cytosol)
   Genes: CP010523_2_3287
   KEGG R10707; MetaNetX MNXR100913

73. b-ketoacyl synthetase (Iso-C14:0) (rxn13667_c0), EC 2.3.1.179, 2.3.1.41
   12 H+ + 8 NADPH + 4 Malonyl-acyl-carrierprotein- + Iso-C6:0 ACP -> 4 H2O + 4 CO2 + 8 NADP + 4 ACP + Iso-C14:0 ACP  (cytosol)
   Genes: CP010523_2_1393 or CP010523_2_2451 or CP010523_2_3283

74. b-ketoacyl synthetase (Iso-C15:0) (rxn13668_c0), EC 2.3.1.179, 2.3.1.41
   12 H+ + 8 NADPH + 4 Malonyl-acyl-carrierprotein- + Iso-C7:0 ACP -> 4 H2O + 4 CO2 + 8 NADP + 4 ACP + iso-C15:0 ACP  (cytosol)
   Genes: CP010523_2_1393 or CP010523_2_2451 or CP010523_2_3283

75. b-ketoacyl synthetase (C15:0) (rxn13669_c0), EC 2.3.1.179, 2.3.1.41
   15 H+ + 10 NADPH + 5 Malonyl-acyl-carrierprotein- + Fatty Acid (n-C5:0 ACP) -> 5 H2O + 5 CO2 + 10 NADP + 5 ACP + pentadecanoyl-ACP (n-C15:0ACP)  (cytosol)
   Genes: CP010523_2_1393 or CP010523_2_2451 or CP010523_2_3283

76. b-ketoacyl synthetase (Iso-C16:0) (rxn13671_c0), EC 2.3.1.179, 2.3.1.41
   15 H+ + 10 NADPH + 5 Malonyl-acyl-carrierprotein- + Iso-C6:0 ACP -> 5 H2O + 5 CO2 + 10 NADP + 5 ACP + Iso-C16:0 ACP  (cytosol)
   Genes: CP010523_2_1393 or CP010523_2_2451 or CP010523_2_3283

77. b-ketoacyl synthetase (C17:0) (rxn13673_c0), EC 2.3.1.179, 2.3.1.41
   18 H+ + 12 NADPH + 6 Malonyl-acyl-carrierprotein- + Fatty Acid (n-C5:0 ACP) -> 6 H2O + 6 CO2 + 12 NADP + 6 ACP + heptadecanoyl-ACP (n-C17:0ACP)  (cytosol)
   Genes: CP010523_2_1393 or CP010523_2_2451 or CP010523_2_3283

Genes: CP010523_2_1863, CP010523_2_2992, CP010523_2_3248, CP010523_2_3399, CP010523_2_4180, CP010523_2_3285, CP010523_2_1393, CP010523_2_2451, CP010523_2_3283, CP010523_2_3287